One subsystem of EMBL GEMs Prevotella bivia DSM 20514, a genome-scale metabolic model of Prevotella bivia DSM 20514: 4 reactions and 4 genes.
The model file names no subsystems; reactions are grouped by the subsystem or pathway that their identifiers have in BiGG, VMH, KEGG or MetaCyc, so a group may be only a fragment of its pathway.

1. Adenylate kinase (Inorganic triphosphate), EC 2.7.4.3
   AMP + Inorganic triphosphate <-> ADP + Diphosphate  (cytosol)
   Genes: PREBIDRAFT_RS07180

2. CMP deaminase, EC 3.5.4.12
   CMP + H+ + H2O -> Ammonium + UMP  (cytosol)
   Genes: PREBIDRAFT_RS10325

3. CTP synthase  NH3, EC 6.3.4.2
   ATP + Ammonium + UTP -> ADP + CTP + 2 H+ + Phosphate  (cytosol)
   Genes: PREBIDRAFT_RS02170

4. 5-Methylcytosine aminohydrolase, EC 3.5.4.1
   H+ + H2O + 5-Methylcytosine <-> Ammonium + Thymine  (cytosol)
   Genes: PREBIDRAFT_RS00250

Genes: PREBIDRAFT_RS07180, PREBIDRAFT_RS10325, PREBIDRAFT_RS02170, PREBIDRAFT_RS00250

Subsystem: Nucleotide Metabolism